Generic genome-scale metabolic model of Homo sapiens (QuantitativeBiology/ai-hackathon-humangem): Omega-6 fatty acid metabolism
Organism: Homo sapiens
59 reactions and 38 genes.

- H+ + linoleoyl-CoA + NADPH + O2 => gamma-linolenoyl-CoA + 2 H2O + NADP+ in the cytosol. linoleoyl-CoA,ferrocytochrome b5:oxygen oxidoreductase (6,7 cis-dehydrogenating) (EC 1.14.19.3), encoded by FADS2 or FADS1 or FADS3.
- gamma-linolenoyl-CoA + H+ + malonyl-CoA => 3-oxo-dihomo-gamma-linolenoyl-CoA + CO2 + CoA in the cytosol. very-long-chain 3-oxoacyl-CoA synthase (gamma-linolenoyl-CoA) (EC 2.3.1.199), encoded by ELOVL5 or ELOVL1 or ELOVL4 or ELOVL3 or ELOVL7 or ELOVL6 or ELOVL2. PMID 10970790, 10970790.
- 3-oxo-dihomo-gamma-linolenoyl-CoA + H+ + NADPH => 3(S)-hydroxy-dihomo-gamma-linolenoyl-CoA + NADP+ in the cytosol. 3-oxo-dihomo-gamma-linolenoyl-CoA reduction, no gene assigned.
- 3(S)-hydroxy-dihomo-gamma-linolenoyl-CoA => H2O + trans-2-cis,cis,cis-8,11,14-eicosatetraenoyl-CoA in the cytosol. 3(S)-hydroxy-dihomo-gamma... to trans-2-cis,cis,cis-8,11,14... conversion, no gene assigned.
- H+ + NADPH + trans-2-cis,cis,cis-8,11,14-eicosatetraenoyl-CoA => dihomo-gamma-linolenoyl-CoA + NADP+ in the cytosol. very-long-chain enoyl-CoA reductase (EC 1.3.1.93), encoded by TECR or TECRL. PMID 10970790, 10970790.
- dihomo-gamma-linolenoyl-CoA + H+ + NADPH + O2 => arachidonoyl-CoA + 2 H2O + NADP+ in the cytosol. fatty acid desaturase (dihomo-gamma-linolenoyl-CoA) (EC 1.14.19.-), encoded by FADS2 or FADS1 or FADS3.
- arachidonoyl-CoA + H+ + malonyl-CoA => 3-oxo-docosa-7,10,13,16-all-cis-tetraenoyl-CoA + CO2 + CoA in the cytosol. very-long-chain 3-oxoacyl-CoA synthase (arachidonyl-CoA) (EC 2.3.1.199), encoded by ELOVL5 or ELOVL1 or ELOVL4 or ELOVL3 or ELOVL7 or ELOVL6 or ELOVL2. PMID 10970790, 10970790.
- 3-oxo-docosa-7,10,13,16-all-cis-tetraenoyl-CoA + H+ + NADPH => 3(S)-hydroxy-docosa-7,10,13,16-all-cis-tetraenoyl-CoA + NADP+ in the cytosol. hydroxysteroid 17-beta dehydrogenase (EC 1.1.1.330), encoded by HSD17B12. PMID 10970790, 10970790.
- 3(S)-hydroxy-docosa-7,10,13,16-all-cis-tetraenoyl-CoA => (2E,7Z,10Z,13Z,16Z)-docosapentaenoyl-CoA + H2O in the cytosol. very-long-chain (3R)-3-hydroxyacyl-CoA dehydratase (EC 4.2.1.134), encoded by HACD3 or HIGD2A or HACD1 or HACD4 or HACD2. PMID 10970790, 10970790.
- (2E,7Z,10Z,13Z,16Z)-docosapentaenoyl-CoA + H+ + NADPH => (7Z,10Z,13Z,16Z)-docosatetraenoyl-CoA + NADP+ in the cytosol. (2E,7Z,10Z,13Z,16Z)-docosapentaenoyl-CoA reduction, no gene assigned.
- (7Z,10Z,13Z,16Z)-docosatetraenoyl-CoA + H+ + NADPH + O2 => (4Z,7Z,10Z,13Z,16Z)-docosapentaenoyl-CoA + 2 H2O + NADP+ in the cytosol. (7Z,10Z,13Z,16Z)-docosatetraenoyl-CoA hydroxylation, no gene assigned.
- (7Z,10Z,13Z,16Z)-docosatetraenoyl-CoA + H+ + malonyl-CoA => 3-oxo-tetracosa-9,12,15,18-all-cis-tetraenoyl-CoA + CO2 + CoA in the cytosol. very-long-chain 3-oxoacyl-CoA synthase ((7Z,10Z,13Z,16Z)-docosatetraenoyl-CoA) (EC 2.3.1.199), encoded by ELOVL5 or ELOVL1 or ELOVL4 or ELOVL3 or ELOVL7 or ELOVL6 or ELOVL2.
- 3-oxo-tetracosa-9,12,15,18-all-cis-tetraenoyl-CoA + H+ + NADPH => 3(S)-hydroxy-tetracosa-12,15,18,21-all-cis-tetraenoyl-CoA + NADP+ in the cytosol. hydroxysteroid 17-beta dehydrogenase (EC 1.1.1.330), encoded by HSD17B12. PMID 10970790, 10970790.
- 3(S)-hydroxy-tetracosa-12,15,18,21-all-cis-tetraenoyl-CoA => 2-trans-9,12,15,18-all-cis-tetracosapentaenoyl-CoA + H2O in the cytosol. very-long-chain (3R)-3-hydroxyacyl-CoA dehydratase (EC 4.2.1.134), encoded by HACD3 or HIGD2A or HACD1 or HACD4 or HACD2. PMID 10970790, 10970790.
- 2-trans-9,12,15,18-all-cis-tetracosapentaenoyl-CoA + H+ + NADPH => (9Z,12Z,15Z,18Z)-tetracosatetraenoyl-CoA + NADP+ in the cytosol. very-long-chain enoyl-CoA reductase (EC 1.3.1.93), encoded by TECR or TECRL. PMID 10970790, 10970790, 10970790.
- (9Z,12Z,15Z,18Z)-tetracosatetraenoyl-CoA + H+ + NADPH + O2 => (6Z,9Z,12Z,15Z,18Z)-tetracosapentaenoyl-CoA + 2 H2O + NADP+ in the cytosol. (9Z,12Z,15Z,18Z)-tetracosatetraenoyl-CoA hydroxylation, no gene assigned.
- dihomo-gamma-linolenoyl-CoA + H+ + malonyl-CoA => 3-oxo-docosa-cis,cis,cis-10,13,16-trienoyl-CoA + CO2 + CoA in the cytosol. very-long-chain 3-oxoacyl-CoA synthase (dihomo-gamma-linolenoyl-CoA) (EC 2.3.1.199), encoded by ELOVL5 or ELOVL1 or ELOVL4 or ELOVL3 or ELOVL7 or ELOVL6 or ELOVL2. PMID 10970790, 10970790.
- 3-oxo-docosa-cis,cis,cis-10,13,16-trienoyl-CoA + H+ + NADPH => 3(S)-hydroxy-10,13,16-all-cis-docosatrienoyl-CoA + NADP+ in the cytosol. hydroxysteroid 17-beta dehydrogenase (EC 1.1.1.330), encoded by HSD17B12. PMID 10970790, 10970790.
- 3(S)-hydroxy-10,13,16-all-cis-docosatrienoyl-CoA => H2O + trans,cis,cis,cis-2,10,13,16-docosatetraenoyl-CoA in the cytosol. very-long-chain (3R)-3-hydroxyacyl-CoA dehydratase (EC 4.2.1.134), encoded by HACD3 or HIGD2A or HACD1 or HACD4 or HACD2. PMID 10970790, 10970790.
- H+ + NADPH + trans,cis,cis,cis-2,10,13,16-docosatetraenoyl-CoA => 10,13,16-docosatrienoyl-CoA + NADP+ in the cytosol. very-long-chain enoyl-CoA reductase (EC 1.3.1.93), encoded by TECR or TECRL. PMID 10970790, 10970790.
- (6Z,9Z,12Z,15Z,18Z)-tetracosapentaenoyl-CoA + FAD => FADH2 + trans-2-all-cis-6,9,12,15,18-tetracosahexaenoyl-CoA in the peroxisome. acyl-CoA oxidase ((6Z,9Z,12Z,15Z,18Z)-tetracosapentaenoyl-CoA) (EC 1.3.3.6), encoded by ACOX3 or ACOX1. PMID 11734209, 11734209.
- H2O + trans-2-all-cis-6,9,12,15,18-tetracosahexaenoyl-CoA => 3(S)-hydroxy-tetracosa-6,9,12,15,18-all-cis-pentaenoyl-CoA in the peroxisome. enoyl-CoA hydratase (trans-2-all-cis-6,9,12,15,18-tetracosahexaenoyl-CoA) (EC 4.2.1.17), encoded by HADHA and EHHADH and ECI1 and ECI2. PMID 11734209, 11734209.
- 3(S)-hydroxy-tetracosa-6,9,12,15,18-all-cis-pentaenoyl-CoA + NAD+ => 3-oxo-all-cis-6,9,12,15,18-tetracosapentaenoyl-CoA + H+ + NADH in the peroxisome. 3-hydroxyacyl-CoA dehydrogenase (3(S)-hydroxy-tetracosa...) (EC 1.1.1.35, 1.1.1.211), encoded by ACAA1 and EHHADH and HSD17B4. PMID 11734209, 11734209.
- 3-oxo-all-cis-6,9,12,15,18-tetracosapentaenoyl-CoA + CoA => (4Z,7Z,10Z,13Z,16Z)-docosapentaenoyl-CoA + acetyl-CoA in the peroxisome. (4Z,7Z,10Z,13Z,16Z)-docosapentaenoyl-CoA:acetyl-CoA C-acyltransferase (EC 2.3.1.16), encoded by ACAA1 and MYO5B. PMID 11734209, 11734209.
- (4Z,7Z,10Z)-hexadecatrienoyl-CoA + acetyl-CoA <=> 3-oxo-(6Z,9Z,12Z)-octadecatrienoyl-CoA + CoA in the peroxisome. acetyl-CoA C-acyltransferase ((4Z,7Z,10Z)-hexadecatrienoyl-CoA) (EC 2.3.1.16), encoded by ACAA1 and MYO5B. PMID 10407780, 7775433.
- 3(S)-hydroxy-(6Z,9Z,12Z)-octadecatrienoyl-CoA + NAD+ <=> 3-oxo-(6Z,9Z,12Z)-octadecatrienoyl-CoA + H+ + NADH in the peroxisome. 3-hydroxyacyl-CoA dehydrogenase (3(S)-hydroxy-(6Z,9Z,12Z)-octadecatrienoyl-CoA) (EC 1.1.1.35, 1.1.1.211), encoded by ACAA1 and EHHADH and HSD17B4. PMID 10407780, 7775433.
- H+ + linoleoyl-CoA + malonyl-CoA => 3-oxoeicosa-cis,cis-11,14-dienoyl-CoA + CO2 + CoA in the cytosol. very-long-chain 3-oxoacyl-CoA synthase (linoleoyl-CoA) (EC 2.3.1.199), encoded by ELOVL5 or ELOVL1 or ELOVL4 or ELOVL3 or ELOVL7 or ELOVL6 or ELOVL2. PMID 10970790, 10970790.
- 3-oxoeicosa-cis,cis-11,14-dienoyl-CoA + H+ + NADPH => (3S)-hydroxy-eicosa-cis,cis-11,14-dienoyl-CoA + NADP+ in the cytosol. hydroxysteroid 17-beta dehydrogenase (3-oxoeicosa-cis,cis-11,14-dienoyl-CoA) (EC 1.1.1.330), encoded by HSD17B12. PMID 10970790, 10970790.
- (3S)-hydroxy-eicosa-cis,cis-11,14-dienoyl-CoA => H2O + trans,cis,cis-2,11,14-eicosatrienoyl-CoA in the cytosol. very-long-chain (3R)-3-hydroxyacyl-CoA dehydratase (EC 4.2.1.134), encoded by HACD3 or HIGD2A or HACD1 or HACD4 or HACD2. PMID 10970790, 10970790.
- H+ + NADPH + trans,cis,cis-2,11,14-eicosatrienoyl-CoA => (11Z,14Z)-eicosadienoyl-CoA + NADP+ in the cytosol. very-long-chain enoyl-CoA reductase (trans,cis,cis-2,11,14-eicosatrienoyl-CoA) (EC 1.3.1.93), encoded by TECR or TECRL. PMID 10970790, 10970790.
- (11Z,14Z)-eicosadienoyl-CoA + H+ + malonyl-CoA => 3-oxodocasa-cis,cis-13,16-dienoyl-CoA + CO2 + CoA in the cytosol. very-long-chain 3-oxoacyl-CoA synthase ((11Z,14Z)-eicosadienoyl-CoA) (EC 2.3.1.199), encoded by ELOVL5 or ELOVL1 or ELOVL4 or ELOVL3 or ELOVL7 or ELOVL6 or ELOVL2. PMID 10970790, 10970790.
- 3-oxodocasa-cis,cis-13,16-dienoyl-CoA + H+ + NADPH => (3S)-hydroxy-docasa-cis,cis-13,16-dienoyl-CoA + NADP+ in the cytosol. hydroxysteroid 17-beta dehydrogenase (3-oxodocasa-cis,cis-13,16-dienoyl-CoA) (EC 1.1.1.330), encoded by HSD17B12. PMID 10970790, 10970790.
- (3S)-hydroxy-docasa-cis,cis-13,16-dienoyl-CoA => H2O + trans,cis,cis-2,13,16-docasatrienoyl-CoA in the cytosol. very-long-chain (3R)-3-hydroxyacyl-CoA dehydratase (EC 4.2.1.134), encoded by HACD3 or HIGD2A or HACD1 or HACD4 or HACD2. PMID 10970790, 10970790.
- H+ + NADPH + trans,cis,cis-2,13,16-docasatrienoyl-CoA => (13Z,16Z)-docosadienoyl-CoA + NADP+ in the cytosol. very-long-chain enoyl-CoA reductase (trans,cis,cis-2,13,16-docasatrienoyl-CoA) (EC 1.3.1.93), encoded by TECR or TECRL. PMID 10970790, 10970790.
- arachidonoyl-CoA + FAD => 2-trans-cis,cis,cis,cis-4,8,11,14-eicosapentaenoyl-CoA + FADH2 in the mitochondria. medium-chain acyl-CoA dehydrogenase (arachidonyl-CoA) (EC 1.3.8.7, 1.3.8.8, 1.3.8.9, 1.3.99.-), encoded by ACADVL or ACADL or ACADM or ACAD9. PMID 10407780, 7775433.
- 2-trans-cis,cis,cis,cis-4,8,11,14-eicosapentaenoyl-CoA => trans-3-cis-5,8,11,14-eicosapentaenoyl-CoA in the mitochondria. enoyl-CoA delta isomerase (EC 5.3.3.8), encoded by ECI1 or ECI2. PMID 7775433, 10407780, 7775433, 10407780.
- 2-trans-cis,cis,cis,cis-4,8,11,14-eicosapentaenoyl-CoA + H+ + NADPH => NADP+ + trans-3-cis-8,11,14-eicosatetraenoyl-CoA in the mitochondria. 2,4-dienoyl-CoA reductase (EC 1.3.1.34), encoded by DECR1. PMID 10407780, 7775433.
- trans-3-cis-8,11,14-eicosatetraenoyl-CoA => trans-2-cis,cis,cis-8,11,14-eicosatetraenoyl-CoA in the mitochondria. Delta(3)-Delta(2)-enoyl-CoA isomerase (trans-3-cis-8,11,14-eicosatetraenoyl-CoA) (EC 5.3.3.8, 5.3.3.-), encoded by ECH1 or ECI1 or ECI2. PMID 10407780, 7775433.
- H2O + trans-2-cis,cis,cis-8,11,14-eicosatetraenoyl-CoA => 3(S)-hydroxy-dihomo-gamma-linolenoyl-CoA in the mitochondria. hydroxyacyl-CoA dehydrogenase trifunctional multienzyme complex (EC 4.2.1.17), encoded by HADHA. PMID 7775433, 10407780, 10970790, 10970790.
- 3(S)-hydroxy-dihomo-gamma-linolenoyl-CoA + NAD+ => 3-oxo-dihomo-gamma-linolenoyl-CoA + H+ + NADH in the mitochondria. 3-hydroxyacyl-CoA dehydrogenase (3(S)-hydroxy-dihomo-gamma-linolenoyl-CoA) (EC 1.1.1.35, 1.1.1.211), encoded by HSD17B10 and HADHA and HADH. PMID 7775433, 10407780, 10970790, 10970790.
- dihomo-gamma-linolenoyl-CoA + FAD => FADH2 + trans-2-cis,cis,cis-8,11,14-eicosatetraenoyl-CoA in the mitochondria. medium-chain acyl-CoA dehydrogenase (dihomo-gamma-linolenoyl-CoA) (EC 1.3.8.7, 1.3.8.8, 1.3.8.9, 1.3.99.-), encoded by ACADVL or ACADL or ACADM or ACAD9.
- FAD + gamma-linolenoyl-CoA => (2E,6Z,9Z,12Z)-octadecatetraenoyl-CoA + FADH2 in the mitochondria. medium-chain acyl-CoA dehydrogenase (gamma-linolenoyl-CoA) (EC 1.3.8.7, 1.3.8.8, 1.3.8.9, 1.3.99.-), encoded by ACADVL or ACADL or ACADM or ACAD9. PMID 10407780, 7775433.
- (2E,6Z,9Z,12Z)-octadecatetraenoyl-CoA + H2O => 3(S)-hydroxy-(6Z,9Z,12Z)-octadecatrienoyl-CoA in the mitochondria. hydroxyacyl-CoA dehydrogenase trifunctional multienzyme complex (EC 4.2.1.17), encoded by HADHA. PMID 10407780, 7775433.
- 3(S)-hydroxy-(6Z,9Z,12Z)-octadecatrienoyl-CoA + NAD+ <=> 3-oxo-(6Z,9Z,12Z)-octadecatrienoyl-CoA + H+ + NADH in the mitochondria. 3-hydroxyacyl-CoA dehydrogenase (3(S)-hydroxy-(6Z,9Z,12Z)-octadecatrienoyl-CoA) (EC 1.1.1.35, 1.1.1.211), encoded by HSD17B10 and HADHA and HADH. PMID 10407780, 7775433.
- (4Z,7Z,10Z)-hexadecatrienoyl-CoA + acetyl-CoA <=> 3-oxo-(6Z,9Z,12Z)-octadecatrienoyl-CoA + CoA in the mitochondria. acetyl-CoA C-acyltransferase ((4Z,7Z,10Z)-hexadecatrienoyl-CoA) (EC 2.3.1.16, 1.1.1.211), encoded by HADHA and HADHB and ACAA2. PMID 10407780, 7775433.
- (4Z,7Z,10Z)-hexadecatrienoyl-CoA + O2 => (2E,4Z,7Z,10Z)-hexadecatetraenoyl-CoA + H2O2 in the mitochondria. medium-chain acyl-CoA dehydrogenase ((4Z,7Z,10Z)-hexadecatrienoyl-CoA) (EC 1.3.8.7, 1.3.8.8, 1.3.8.9, 1.3.99.-), encoded by ACADVL or ACADL or ACADM or ACAD9. PMID 10407780, 7775433.
- (2E,4Z,7Z,10Z)-hexadecatetraenoyl-CoA + H+ + NADPH <=> (3Z,7Z,10Z)-hexadecatrienoyl-CoA + NADP+ in the mitochondria. 2,4-dienoyl-CoA reductase ((2E,4Z,7Z,10Z)-hexadecatetraenoyl-CoA) (EC 1.3.1.34), encoded by DECR1. PMID 10407780, 7775433.
- (3Z,7Z,10Z)-hexadecatrienoyl-CoA => trans,cis,cis-2,7,10-hexadecatrienoyl-CoA in the mitochondria. Delta(3)-Delta(2)-enoyl-CoA isomerase ((3Z,7Z,10Z)-hexadecatrienoyl-CoA) (EC 5.3.3.8), encoded by ECI1 or ECI2. PMID 10407780, 7775433.
- arachidonoyl-CoA + FAD => 2-trans-cis,cis,cis,cis-4,8,11,14-eicosapentaenoyl-CoA + FADH2 in the peroxisome. acyl-CoA oxidase (arachidonyl-CoA) (EC 1.3.3.6), encoded by ACOX3 or ACOX1. PMID 10407780, 7775433.
- 2-trans-cis,cis,cis,cis-4,8,11,14-eicosapentaenoyl-CoA => trans-3-cis-5,8,11,14-eicosapentaenoyl-CoA in the peroxisome. Delta(3)-Delta(2)-enoyl-CoA isomerase (EC 5.3.3.8), encoded by HADHA and EHHADH and ECI1 and ECI2. PMID 7775433, 10407780, 7775433, 10407780.
- 2-trans-cis,cis,cis,cis-4,8,11,14-eicosapentaenoyl-CoA + H+ + NADPH => NADP+ + trans-3-cis-8,11,14-eicosatetraenoyl-CoA in the peroxisome. 2,4-dienoyl-CoA reductase (EC 1.3.1.34), encoded by DECR2. PMID 10407780, 7775433.
- trans-3-cis-8,11,14-eicosatetraenoyl-CoA => trans-2-cis,cis,cis-8,11,14-eicosatetraenoyl-CoA in the peroxisome. Delta(3)-Delta(2)-enoyl-CoA isomerase (trans-3-cis-8,11,14-eicosatetraenoyl-CoA) (EC 5.3.3.8), encoded by HADHA and EHHADH and ECI1 and ECI2. PMID 10407780, 7775433.
- H2O + trans-2-cis,cis,cis-8,11,14-eicosatetraenoyl-CoA => 3(S)-hydroxy-dihomo-gamma-linolenoyl-CoA in the peroxisome. enoyl-CoA hydratase (trans-2-cis,cis,cis-8,11,14-eicosatetraenoyl-CoA) (EC 4.2.1.17), encoded by HADHA and EHHADH and ECI1 and ECI2. PMID 7775433, 10407780, 10970790, 10970790.
- 3(S)-hydroxy-dihomo-gamma-linolenoyl-CoA + NAD+ => 3-oxo-dihomo-gamma-linolenoyl-CoA + H+ + NADH in the peroxisome. 3-hydroxyacyl-CoA dehydrogenase (3(S)-hydroxy-dihomo-gamma-linolenoyl-CoA) (EC 1.1.1.35, 1.1.1.211), encoded by ACAA1 and EHHADH and HSD17B4. PMID 7775433, 10407780, 10970790, 10970790.
- FAD + gamma-linolenoyl-CoA => (2E,6Z,9Z,12Z)-octadecatetraenoyl-CoA + FADH2 in the peroxisome. acyl-CoA oxidase (gamma-linolenoyl-CoA) (EC 1.3.3.6), encoded by ACOX3 or ACOX1. PMID 10407780, 7775433.
- (2E,6Z,9Z,12Z)-octadecatetraenoyl-CoA + H2O => 3(S)-hydroxy-(6Z,9Z,12Z)-octadecatrienoyl-CoA in the peroxisome. enoyl-CoA hydratase ((2E,6Z,9Z,12Z)-octadecatetraenoyl-CoA) (EC 4.2.1.17), encoded by HADHA and EHHADH and ECI1 and ECI2. PMID 10407780, 7775433.
- (4Z,7Z,10Z)-hexadecatrienoyl-CoA + FAD => (2E,4Z,7Z,10Z)-hexadecatetraenoyl-CoA + FADH2 in the peroxisome. acyl-CoA oxidase ((4Z,7Z,10Z)-hexadecatrienoyl-CoA) (EC 1.3.3.6), encoded by ACOX3 or ACOX1. PMID 10407780, 7775433.
- (2E,4Z,7Z,10Z)-hexadecatetraenoyl-CoA + H+ + NADPH <=> (3Z,7Z,10Z)-hexadecatrienoyl-CoA + NADP+ in the peroxisome. 2,4-dienoyl-CoA reductase ((2E,4Z,7Z,10Z)-hexadecatetraenoyl-CoA) (EC 1.3.1.34), encoded by DECR2. PMID 10407780, 7775433.
- (3Z,7Z,10Z)-hexadecatrienoyl-CoA => trans,cis,cis-2,7,10-hexadecatrienoyl-CoA in the peroxisome. Delta(3)-Delta(2)-enoyl-CoA isomerase ((3Z,7Z,10Z)-hexadecatrienoyl-CoA) (EC 5.3.3.8), encoded by HADHA and EHHADH and ECI1 and ECI2. PMID 10407780, 7775433.

Genes: FADS2, FADS1, FADS3, ELOVL5, ELOVL1, ELOVL4, ELOVL3, ELOVL7, ELOVL6, ELOVL2, TECR, TECRL, HSD17B12, HACD3, HIGD2A, HACD1, HACD4, HACD2, ACOX3, ACOX1, HADHA, EHHADH, ECI1, ECI2, ACAA1, HSD17B4, MYO5B, ACADVL, ACADL, ACADM, ACAD9, DECR1, ECH1, HSD17B10, HADH, HADHB, ACAA2, DECR2